Fatty acid synthesis in Mus musculus (part 2 of 9)
Subsystem of Astrocyte with PAP GSMM (SchroederLabWSU/ecMMU1868-TPS), a genome-scale metabolic model of Mus musculus. It holds 1091 reactions and 60 genes.

138. RE3226 (RE3226C_EXP_4)
   Docosenoyl Coenzyme A + Proton + Malonyl Coenzyme A + 1.59537 prot_A0A0R4J1P7 => 3-Oxo-Cis-15-Tetracosaenoyl Coenzyme A + Carbon Dioxide + Coenzyme A  (cytoplasm)
   Genes: Elovl2

139. RE3232 (reversible) (RE3232C_REV)
   Docosenoyl Coenzyme A + Nicotinamide Adenine Dinucleotide Phosphate + 0.915963 prot_standard => Trans,Cis-2,13-Docosadienoyl Coenzyme A + Proton + Nicotinamide Adenine Dinucleotide Phosphate - Reduced  (cytoplasm)

140. RE3239 (RE3239C)
   Docosenoyl Coenzyme A + Water + 0.915963 prot_standard => Coenzyme A + 13-Docosenoate + Proton  (cytoplasm)

141. Long-Chain-Fatty-Acid Coenzyme A Ligase (HMR_0319_EXP_1)
   Adenosine Triphosphate + Coenzyme A + 13-Docosenoate + 1.50764 prot_Q9QUJ7 => Docosenoyl Coenzyme A + Adenosine Monophosphate + Diphosphate  (cytoplasm)
   Genes: Acsl4

142. Long-Chain-Fatty-Acid Coenzyme A Ligase (HMR_0319_EXP_2)
   Adenosine Triphosphate + Coenzyme A + 13-Docosenoate + 386.645 prot_D3YZ56 => Docosenoyl Coenzyme A + Adenosine Monophosphate + Diphosphate  (cytoplasm)
   Genes: Acsbg1

143. Long-Chain-Fatty-Acid Coenzyme A Ligase (HMR_0319_EXP_3)
   Adenosine Triphosphate + Coenzyme A + 13-Docosenoate + 14.3669 prot_D3Z4I4 => Docosenoyl Coenzyme A + Adenosine Monophosphate + Diphosphate  (cytoplasm)
   Genes: Acsl3

144. Long-Chain-Fatty-Acid Coenzyme A Ligase (HMR_0319_EXP_4)
   Adenosine Triphosphate + Coenzyme A + 13-Docosenoate + 9.04216 prot_Q2XU92 => Docosenoyl Coenzyme A + Adenosine Monophosphate + Diphosphate  (cytoplasm)
   Genes: Acsbg2

145. Long-Chain-Fatty-Acid Coenzyme A Ligase (HMR_0319_EXP_5)
   Adenosine Triphosphate + Coenzyme A + 13-Docosenoate + 5.5421 prot_O35488 => Docosenoyl Coenzyme A + Adenosine Monophosphate + Diphosphate  (cytoplasm)
   Genes: Slc27a2

146. Long-Chain-Fatty-Acid Coenzyme A Ligase (HMR_0319_EXP_6)
   Adenosine Triphosphate + Coenzyme A + 13-Docosenoate + 0.00151309 prot_A0A1B0GRS8 => Docosenoyl Coenzyme A + Adenosine Monophosphate + Diphosphate  (cytoplasm)
   Genes: Acsl1

147. Long-Chain-Fatty-Acid Coenzyme A Ligase (HMR_0319_EXP_7)
   Adenosine Triphosphate + Coenzyme A + 13-Docosenoate + 9.34967 prot_B1ARG5 => Docosenoyl Coenzyme A + Adenosine Monophosphate + Diphosphate  (cytoplasm)
   Genes: Acsl6

148. Long-Chain-Fatty-Acid Coenzyme A Ligase (HMR_0319_EXP_8)
   Adenosine Triphosphate + Coenzyme A + 13-Docosenoate + 2457.99 prot_A0A286YCF3 => Docosenoyl Coenzyme A + Adenosine Monophosphate + Diphosphate  (cytoplasm)
   Genes: Acsl5

149. RE3239 (reversible) (RE3239C_REV)
   Coenzyme A + 13-Docosenoate + Proton + 0.915963 prot_standard => Docosenoyl Coenzyme A + Water  (cytoplasm)

150. RE3225 (RE3225C_EXP_2)
   11Z-Eicosenoyl Coenzyme A + Proton + Malonyl Coenzyme A + 126.465 prot_A0A0G2JGX5 => 3-Oxo-13Cis-Docosenoyl Coenzyme A + Carbon Dioxide + Coenzyme A  (cytoplasm)
   Genes: Elovl6

151. RE3225 (RE3225C_EXP_3)
   11Z-Eicosenoyl Coenzyme A + Proton + Malonyl Coenzyme A + 0.533462 prot_D3Z136 => 3-Oxo-13Cis-Docosenoyl Coenzyme A + Carbon Dioxide + Coenzyme A  (cytoplasm)
   Genes: Elovl5

152. RE3225 (RE3225C_EXP_4)
   11Z-Eicosenoyl Coenzyme A + Proton + Malonyl Coenzyme A + 1.59537 prot_A0A0R4J1P7 => 3-Oxo-13Cis-Docosenoyl Coenzyme A + Carbon Dioxide + Coenzyme A  (cytoplasm)
   Genes: Elovl2

153. RE3229 (reversible) (RE3229C_REV)
   11Z-Eicosenoyl Coenzyme A + Nicotinamide Adenine Dinucleotide Phosphate + 0.915963 prot_standard => Trans,Cis-2,11-Eicosadienoyl Coenzyme A + Proton + Nicotinamide Adenine Dinucleotide Phosphate - Reduced  (cytoplasm)

154. RE3238 (RE3238C)
   11Z-Eicosenoyl Coenzyme A + Water + 0.915963 prot_standard => 11-Cis-Eicosenoate + Coenzyme A + Proton  (cytoplasm)

155. Long-Chain-Fatty-Acid Coenzyme A Ligase (HMR_0293_EXP_1)
   11-Cis-Eicosenoate + Adenosine Triphosphate + Coenzyme A + 1.50764 prot_Q9QUJ7 => 11Z-Eicosenoyl Coenzyme A + Adenosine Monophosphate + Diphosphate  (cytoplasm)
   Genes: Acsl4

156. Long-Chain-Fatty-Acid Coenzyme A Ligase (HMR_0293_EXP_2)
   11-Cis-Eicosenoate + Adenosine Triphosphate + Coenzyme A + 386.645 prot_D3YZ56 => 11Z-Eicosenoyl Coenzyme A + Adenosine Monophosphate + Diphosphate  (cytoplasm)
   Genes: Acsbg1

157. Long-Chain-Fatty-Acid Coenzyme A Ligase (HMR_0293_EXP_3)
   11-Cis-Eicosenoate + Adenosine Triphosphate + Coenzyme A + 14.3669 prot_D3Z4I4 => 11Z-Eicosenoyl Coenzyme A + Adenosine Monophosphate + Diphosphate  (cytoplasm)
   Genes: Acsl3

158. Long-Chain-Fatty-Acid Coenzyme A Ligase (HMR_0293_EXP_4)
   11-Cis-Eicosenoate + Adenosine Triphosphate + Coenzyme A + 9.02083 prot_Q2XU92 => 11Z-Eicosenoyl Coenzyme A + Adenosine Monophosphate + Diphosphate  (cytoplasm)
   Genes: Acsbg2

159. Long-Chain-Fatty-Acid Coenzyme A Ligase (HMR_0293_EXP_5)
   11-Cis-Eicosenoate + Adenosine Triphosphate + Coenzyme A + 5.5421 prot_O35488 => 11Z-Eicosenoyl Coenzyme A + Adenosine Monophosphate + Diphosphate  (cytoplasm)
   Genes: Slc27a2

160. Long-Chain-Fatty-Acid Coenzyme A Ligase (HMR_0293_EXP_6)
   11-Cis-Eicosenoate + Adenosine Triphosphate + Coenzyme A + 0.00151309 prot_A0A1B0GRS8 => 11Z-Eicosenoyl Coenzyme A + Adenosine Monophosphate + Diphosphate  (cytoplasm)
   Genes: Acsl1

161. Long-Chain-Fatty-Acid Coenzyme A Ligase (HMR_0293_EXP_7)
   11-Cis-Eicosenoate + Adenosine Triphosphate + Coenzyme A + 9.34967 prot_B1ARG5 => 11Z-Eicosenoyl Coenzyme A + Adenosine Monophosphate + Diphosphate  (cytoplasm)
   Genes: Acsl6

162. Long-Chain-Fatty-Acid Coenzyme A Ligase (HMR_0293_EXP_8)
   11-Cis-Eicosenoate + Adenosine Triphosphate + Coenzyme A + 2457.99 prot_A0A286YCF3 => 11Z-Eicosenoyl Coenzyme A + Adenosine Monophosphate + Diphosphate  (cytoplasm)
   Genes: Acsl5

163. RE3238 (reversible) (RE3238C_REV)
   11-Cis-Eicosenoate + Coenzyme A + Proton + 0.915963 prot_standard => 11Z-Eicosenoyl Coenzyme A + Water  (cytoplasm)

164. RE3224 (RE3224C_EXP_2)
   Proton + Malonyl Coenzyme A + Octadecenoyl Coenzyme A (N-C18:1 Coenzyme A) + 126.465 prot_A0A0G2JGX5 => 3-Oxo-11-Cis-Eicosenoyl Coenzyme A + Carbon Dioxide + Coenzyme A  (cytoplasm)
   Genes: Elovl6

165. RE3224 (RE3224C_EXP_3)
   Proton + Malonyl Coenzyme A + Octadecenoyl Coenzyme A (N-C18:1 Coenzyme A) + 0.533462 prot_D3Z136 => 3-Oxo-11-Cis-Eicosenoyl Coenzyme A + Carbon Dioxide + Coenzyme A  (cytoplasm)
   Genes: Elovl5

166. RE3224 (RE3224C_EXP_4)
   Proton + Malonyl Coenzyme A + Octadecenoyl Coenzyme A (N-C18:1 Coenzyme A) + 1.59537 prot_A0A0R4J1P7 => 3-Oxo-11-Cis-Eicosenoyl Coenzyme A + Carbon Dioxide + Coenzyme A  (cytoplasm)
   Genes: Elovl2

167. RE3244 (reversible) (RE3244C_REV)
   Nicotinamide Adenine Dinucleotide Phosphate + Octadecenoyl Coenzyme A (N-C18:1 Coenzyme A) + 0.915963 prot_standard => Trans,Cis-2,9-Octadecadienoyl Coenzyme A + Proton + Nicotinamide Adenine Dinucleotide Phosphate - Reduced  (cytoplasm)

168. RE3241 (RE3241C_EXP_2)
   Proton + Palmitoleyl Coenzyme A + Malonyl Coenzyme A + 46.5924 prot_A0A0G2JGX5 => 3-Oxo-Cis-9-Octadecenoyl Coenzyme A + Carbon Dioxide + Coenzyme A  (cytoplasm)
   Genes: Elovl6

169. RE3241 (RE3241C_EXP_3)
   Proton + Palmitoleyl Coenzyme A + Malonyl Coenzyme A + 0.186937 prot_D3Z136 => 3-Oxo-Cis-9-Octadecenoyl Coenzyme A + Carbon Dioxide + Coenzyme A  (cytoplasm)
   Genes: Elovl5

170. RE3241 (RE3241C_EXP_4)
   Proton + Palmitoleyl Coenzyme A + Malonyl Coenzyme A + 0.663146 prot_A0A0R4J1P7 => 3-Oxo-Cis-9-Octadecenoyl Coenzyme A + Carbon Dioxide + Coenzyme A  (cytoplasm)
   Genes: Elovl2

171. Palmitoyl CoA desaturase  n C160CoA   n C161CoA (DESAT16_EXP_1), EC 1.14.19.1
   Proton + Nicotinamide Adenine Dinucleotide Phosphate - Reduced + Oxygen + Palmitoyl Coenzyme A (N-C16:0 Coenzyme A) + 10428.4 prot_P13516 => 2 Water + Palmitoleyl Coenzyme A + Nicotinamide Adenine Dinucleotide Phosphate  (cytoplasm)
   Genes: Scd1

172. Palmitoyl CoA desaturase  n C160CoA   n C161CoA (DESAT16_EXP_2), EC 1.14.19.1
   Proton + Nicotinamide Adenine Dinucleotide Phosphate - Reduced + Oxygen + Palmitoyl Coenzyme A (N-C16:0 Coenzyme A) => 2 Water + Palmitoleyl Coenzyme A + Nicotinamide Adenine Dinucleotide Phosphate  (cytoplasm)
   Genes: Gm8091

173. Fatty acyl CoA synthase  n C180CoA (FAS180COA_EXP_1), EC 2.3.1.86
   3 Proton + Malonyl Coenzyme A + 2 Nicotinamide Adenine Dinucleotide Phosphate - Reduced + Palmitoyl Coenzyme A (N-C16:0 Coenzyme A) + 0.137239 prot_A0A0U1RNJ1 => Carbon Dioxide + Coenzyme A + Water + 2 Nicotinamide Adenine Dinucleotide Phosphate + Stearoyl Coenzyme A (N-C18:0 Coenzyme A)  (cytoplasm)
   Genes: Fasn

174. Stearoyl Coenzyme A Desaturase (N-C18:0CoA -> N-C18:1CoA) (DESAT18_11)
   Proton + Nicotinamide Adenine Dinucleotide - Reduced + Oxygen + 10428.4 prot_P13516 + Stearoyl Coenzyme A (N-C18:0 Coenzyme A) => 2 Water + Nicotinamide Adenine Dinucleotide + 11-Octadecenoyl Coenzyme A  (cytoplasm)
   Genes: Scd1

175. Fatty Acyl Coenzyme A Desaturase (N-C18:1CoA -> N-C18:2CoA) (DESAT18_12)
   Proton + Nicotinamide Adenine Dinucleotide - Reduced + Oxygen + 11-Octadecenoyl Coenzyme A + 377.305 prot_F2WWK5 => 2 Water + (6Z,9Z)-Octadecadienoyl Coenzyme A + Nicotinamide Adenine Dinucleotide  (cytoplasm)
   Genes: Fads2

176. Stearoyl-CoA desaturase (n-C18:0CoA -> n-C18:1CoA) (DESAT18_3)
   Proton + Nicotinamide Adenine Dinucleotide - Reduced + Oxygen + 10428.4 prot_P13516 + Stearoyl Coenzyme A (N-C18:0 Coenzyme A) => 2 Water + Nicotinamide Adenine Dinucleotide + Octadecenoyl Coenzyme A (N-C18:1 Coenzyme A)  (cytoplasm)
   Genes: Scd1

177. Stearoyl-CoA desaturase (n-C18:0CoA -> n-C18:1CoA) (DESAT18_5)
   Proton + Nicotinamide Adenine Dinucleotide - Reduced + Oxygen + 10428.4 prot_P13516 + Stearoyl Coenzyme A (N-C18:0 Coenzyme A) => 2 Water + Nicotinamide Adenine Dinucleotide + (2E)-Octadecenoyl Coenzyme A  (cytoplasm)
   Genes: Scd1

178. Fatty acyl-CoA desaturase (n-C18:1CoA -> n-C18:2CoA) (DESAT18_8)
   Proton + Nicotinamide Adenine Dinucleotide - Reduced + Oxygen + (2E)-Octadecenoyl Coenzyme A + 377.305 prot_F2WWK5 => 2 Water + (6Z,9Z)-Octadecadienoyl Coenzyme A + Nicotinamide Adenine Dinucleotide  (cytoplasm)
   Genes: Fads2

179. Trans-2-enoyl-CoA reductase (18:0) (NADPH) (ECOAR), EC 1.3.1.38, 1.3.1.93
   Proton + Nicotinamide Adenine Dinucleotide Phosphate - Reduced + (2E)-Octadecenoyl Coenzyme A + 0.915963 prot_standard => Nicotinamide Adenine Dinucleotide Phosphate + Stearoyl Coenzyme A (N-C18:0 Coenzyme A)  (cytoplasm)

180. Stearoyl CoA desaturase  n C180CoA   n C181CoA (DESAT18_EXP_1), EC 1.14.19.1
   Proton + Nicotinamide Adenine Dinucleotide Phosphate - Reduced + Oxygen + 10428.4 prot_P13516 + Stearoyl Coenzyme A (N-C18:0 Coenzyme A) => 2 Water + Nicotinamide Adenine Dinucleotide Phosphate + Octadecenoyl Coenzyme A (N-C18:1 Coenzyme A)  (cytoplasm)
   Genes: Scd1

181. Stearoyl CoA desaturase  n C180CoA   n C181CoA (DESAT18_EXP_2), EC 1.14.19.1
   Proton + Nicotinamide Adenine Dinucleotide Phosphate - Reduced + Oxygen + Stearoyl Coenzyme A (N-C18:0 Coenzyme A) => 2 Water + Nicotinamide Adenine Dinucleotide Phosphate + Octadecenoyl Coenzyme A (N-C18:1 Coenzyme A)  (cytoplasm)
   Genes: Gm8091

182. Stearoyl CoA desaturase  n C180CoA   n C181CoA (DESAT18_EXP_3), EC 1.14.19.1
   Proton + Nicotinamide Adenine Dinucleotide Phosphate - Reduced + Oxygen + 67.0795 prot_Q80UG1 + Stearoyl Coenzyme A (N-C18:0 Coenzyme A) => 2 Water + Nicotinamide Adenine Dinucleotide Phosphate + Octadecenoyl Coenzyme A (N-C18:1 Coenzyme A)  (cytoplasm)
   Genes: Fads6

183. Trans-2-enoyl-CoA reductase (18:0) (NADPH) (reversible) (ECOAR_REV), EC 1.3.1.38, 1.3.1.93
   Nicotinamide Adenine Dinucleotide Phosphate + 0.915963 prot_standard + Stearoyl Coenzyme A (N-C18:0 Coenzyme A) => Proton + Nicotinamide Adenine Dinucleotide Phosphate - Reduced + (2E)-Octadecenoyl Coenzyme A  (cytoplasm)

184. Fatty-acid-CoA thioesterase (octadecanoate) (FACOAE180_EXP_1), EC 3.1.2.2
   Water + 0.145987 prot_B2RTE4 + Stearoyl Coenzyme A (N-C18:0 Coenzyme A) => Coenzyme A + Proton + Octadecanoate (N-C18:0)  (cytoplasm)
   Genes: Acot6

185. Fatty-acid-CoA thioesterase (octadecanoate) (reversible) (FACOAE180_REV_EXP_1), EC 3.1.2.2
   Coenzyme A + Proton + Octadecanoate (N-C18:0) + 2.2335 prot_B2RTE4 => Water + Stearoyl Coenzyme A (N-C18:0 Coenzyme A)  (cytoplasm)
   Genes: Acot6

186. Fatty-acid-CoA thioesterase (octadecanoate) (FACOAE180_EXP_2), EC 3.1.2.2
   Water + 0.0973861 prot_A0A1Y7VMZ4 + Stearoyl Coenzyme A (N-C18:0 Coenzyme A) => Coenzyme A + Proton + Octadecanoate (N-C18:0)  (cytoplasm)
   Genes: Acot3

187. Fatty-acid-CoA thioesterase (octadecanoate) (reversible) (FACOAE180_REV_EXP_2), EC 3.1.2.2
   Coenzyme A + Proton + Octadecanoate (N-C18:0) + 0.565396 prot_A0A1Y7VMZ4 => Water + Stearoyl Coenzyme A (N-C18:0 Coenzyme A)  (cytoplasm)
   Genes: Acot3

188. Fatty-acid-CoA thioesterase (octadecanoate) (FACOAE180_EXP_3), EC 3.1.2.2
   Water + 0.145091 prot_Q91X34 + Stearoyl Coenzyme A (N-C18:0 Coenzyme A) => Coenzyme A + Proton + Octadecanoate (N-C18:0)  (cytoplasm)
   Genes: Baat

189. Fatty-acid-CoA thioesterase (octadecanoate) (reversible) (FACOAE180_REV_EXP_3), EC 3.1.2.2
   Coenzyme A + Proton + Octadecanoate (N-C18:0) + 0.145091 prot_Q91X34 => Water + Stearoyl Coenzyme A (N-C18:0 Coenzyme A)  (cytoplasm)
   Genes: Baat

190. Stearoyl Coenzyme A 9-Desaturase (HMR_2292_EXP_1)
   Proton + Nicotinamide Adenine Dinucleotide Phosphate - Reduced + Oxygen + 10428.4 prot_P13516 + Stearoyl Coenzyme A (N-C18:0 Coenzyme A) => 13Z-Octadecenoyl Coenzyme A + 2 Water + Nicotinamide Adenine Dinucleotide Phosphate  (cytoplasm)
   Genes: Scd1

191. Stearoyl Coenzyme A 9-Desaturase (HMR_2292_EXP_2)
   Proton + Nicotinamide Adenine Dinucleotide Phosphate - Reduced + Oxygen + Stearoyl Coenzyme A (N-C18:0 Coenzyme A) => 13Z-Octadecenoyl Coenzyme A + 2 Water + Nicotinamide Adenine Dinucleotide Phosphate  (cytoplasm)
   Genes: Gm8091

192. Stearoyl Coenzyme A 9-Desaturase (HMR_2293_EXP_1)
   Proton + Nicotinamide Adenine Dinucleotide Phosphate - Reduced + Oxygen + 10428.4 prot_P13516 + Stearoyl Coenzyme A (N-C18:0 Coenzyme A) => 2 Water + Nicotinamide Adenine Dinucleotide Phosphate + 11Z-Octadecenoyl Coenzyme A  (cytoplasm)
   Genes: Scd1

193. Stearoyl Coenzyme A 9-Desaturase (HMR_2293_EXP_2)
   Proton + Nicotinamide Adenine Dinucleotide Phosphate - Reduced + Oxygen + Stearoyl Coenzyme A (N-C18:0 Coenzyme A) => 2 Water + Nicotinamide Adenine Dinucleotide Phosphate + 11Z-Octadecenoyl Coenzyme A  (cytoplasm)
   Genes: Gm8091

194. Stearoyl Coenzyme A 9-Desaturase (HMR_2295_EXP_1)
   Proton + Nicotinamide Adenine Dinucleotide Phosphate - Reduced + Oxygen + 10428.4 prot_P13516 + Stearoyl Coenzyme A (N-C18:0 Coenzyme A) => 9E-Octadecenoic Acid + 2 Water + Nicotinamide Adenine Dinucleotide Phosphate  (cytoplasm)
   Genes: Scd1

195. Stearoyl Coenzyme A 9-Desaturase (HMR_2295_EXP_2)
   Proton + Nicotinamide Adenine Dinucleotide Phosphate - Reduced + Oxygen + Stearoyl Coenzyme A (N-C18:0 Coenzyme A) => 9E-Octadecenoic Acid + 2 Water + Nicotinamide Adenine Dinucleotide Phosphate  (cytoplasm)
   Genes: Gm8091

196. Stearoyl Coenzyme A 9-Desaturase (HMR_2296_EXP_1)
   Proton + Nicotinamide Adenine Dinucleotide Phosphate - Reduced + Oxygen + 10428.4 prot_P13516 + Stearoyl Coenzyme A (N-C18:0 Coenzyme A) => 7Z-Octadecenoyl Coenzyme A + 2 Water + Nicotinamide Adenine Dinucleotide Phosphate  (cytoplasm)
   Genes: Scd1

197. Very-Long-Chain 3-Oxoacyl Coenzyme A Synthase (HMR_2347_EXP_1)
   7Z-Octadecenoyl Coenzyme A + Proton + Malonyl Coenzyme A + 0.533462 prot_D3Z136 => 3-Oxo-9-Cis-Eicosenoyl Coenzyme A + Carbon Dioxide + Coenzyme A  (cytoplasm)
   Genes: Elovl5

198. Very-Long-Chain 3-Oxoacyl Coenzyme A Reductase (HMR_2348)
   3-Oxo-9-Cis-Eicosenoyl Coenzyme A + Proton + Nicotinamide Adenine Dinucleotide Phosphate - Reduced + 0.767342 prot_O70503 => 3(S)-Hydroxy-9-Cis-Eicosenoyl Coenzyme A + Nicotinamide Adenine Dinucleotide Phosphate  (cytoplasm)
   Genes: Hsd17b12

199. Very-Long-Chain (3R)-3-Hydroxyacyl Coenzyme A Dehydratase (HMR_2349_EXP_1)
   3(S)-Hydroxy-9-Cis-Eicosenoyl Coenzyme A + 1.27456e-05 prot_Q8K2C9 => Trans,Cis-2,9-Eicosadienoyl Coenzyme A + Water  (cytoplasm)
   Genes: Hacd3

200. Very-Long-Chain Enoyl Coenzyme A Reductase (HMR_2350_EXP_1)
   Trans,Cis-2,9-Eicosadienoyl Coenzyme A + Proton + Nicotinamide Adenine Dinucleotide Phosphate - Reduced + 196.451 prot_Q14C44 => 9Z-Eicosenoyl Coenzyme A + Nicotinamide Adenine Dinucleotide Phosphate  (cytoplasm)
   Genes: Tecr

201. Very-Long-Chain 3-Oxoacyl Coenzyme A Synthase (HMR_2353_EXP_1)
   9Z-Eicosenoyl Coenzyme A + Proton + Malonyl Coenzyme A + 0.533462 prot_D3Z136 => 3-Oxo-11Cis-Docosenoyl Coenzyme A + Carbon Dioxide + Coenzyme A  (cytoplasm)
   Genes: Elovl5

202. Very-Long-Chain 3-Oxoacyl Coenzyme A Reductase (HMR_2354)
   3-Oxo-11Cis-Docosenoyl Coenzyme A + Proton + Nicotinamide Adenine Dinucleotide Phosphate - Reduced + 0.767342 prot_O70503 => 3(S)-Hydroxy-11Cis-Docosenoyl Coenzyme A + Nicotinamide Adenine Dinucleotide Phosphate  (cytoplasm)
   Genes: Hsd17b12

203. Very-Long-Chain (3R)-3-Hydroxyacyl Coenzyme A Dehydratase (HMR_2355_EXP_1)
   3(S)-Hydroxy-11Cis-Docosenoyl Coenzyme A + 1.27456e-05 prot_Q8K2C9 => Trans,Cis-2,11-Docosadienoyl Coenzyme A + Water  (cytoplasm)
   Genes: Hacd3

204. Very-Long-Chain Enoyl Coenzyme A Reductase (HMR_2356_EXP_1)
   Trans,Cis-2,11-Docosadienoyl Coenzyme A + Proton + Nicotinamide Adenine Dinucleotide Phosphate - Reduced + 196.451 prot_Q14C44 => 11Z-Docosenoyl Coenzyme A + Nicotinamide Adenine Dinucleotide Phosphate  (cytoplasm)
   Genes: Tecr

205. Very-Long-Chain Enoyl Coenzyme A Reductase (HMR_2356_EXP_2)
   Trans,Cis-2,11-Docosadienoyl Coenzyme A + Proton + Nicotinamide Adenine Dinucleotide Phosphate - Reduced + 17.0749 prot_F6V7S2 => 11Z-Docosenoyl Coenzyme A + Nicotinamide Adenine Dinucleotide Phosphate  (cytoplasm)
   Genes: Tecrl

206. Very-Long-Chain (3R)-3-Hydroxyacyl Coenzyme A Dehydratase (HMR_2355_EXP_2)
   3(S)-Hydroxy-11Cis-Docosenoyl Coenzyme A + 3.35934e-06 prot_Q9CQJ1 => Trans,Cis-2,11-Docosadienoyl Coenzyme A + Water  (cytoplasm)
   Genes: Higd2a

207. Very-Long-Chain (3R)-3-Hydroxyacyl Coenzyme A Dehydratase (HMR_2355_EXP_3)
   3(S)-Hydroxy-11Cis-Docosenoyl Coenzyme A + 5.52187e-06 prot_A2AQ81 => Trans,Cis-2,11-Docosadienoyl Coenzyme A + Water  (cytoplasm)
   Genes: Hacd1

208. Very-Long-Chain (3R)-3-Hydroxyacyl Coenzyme A Dehydratase (HMR_2355_EXP_4)
   3(S)-Hydroxy-11Cis-Docosenoyl Coenzyme A + 8.04817e-06 prot_A2AKM2 => Trans,Cis-2,11-Docosadienoyl Coenzyme A + Water  (cytoplasm)
   Genes: Hacd4

209. Very-Long-Chain (3R)-3-Hydroxyacyl Coenzyme A Dehydratase (HMR_2355_EXP_5)
   3(S)-Hydroxy-11Cis-Docosenoyl Coenzyme A + 8.39303e-06 prot_Q9D3B1 => Trans,Cis-2,11-Docosadienoyl Coenzyme A + Water  (cytoplasm)
   Genes: Hacd2

210. Very-Long-Chain 3-Oxoacyl Coenzyme A Synthase (HMR_2353_EXP_2)
   9Z-Eicosenoyl Coenzyme A + Proton + Malonyl Coenzyme A + 0.330225 prot_Q4V9V3 => 3-Oxo-11Cis-Docosenoyl Coenzyme A + Carbon Dioxide + Coenzyme A  (cytoplasm)
   Genes: Elovl1

211. Very-Long-Chain 3-Oxoacyl Coenzyme A Synthase (HMR_2353_EXP_3)
   9Z-Eicosenoyl Coenzyme A + Proton + Malonyl Coenzyme A + 5.88914 prot_V9GXI2 => 3-Oxo-11Cis-Docosenoyl Coenzyme A + Carbon Dioxide + Coenzyme A  (cytoplasm)
   Genes: Elovl4

212. Very-Long-Chain 3-Oxoacyl Coenzyme A Synthase (HMR_2353_EXP_4)
   9Z-Eicosenoyl Coenzyme A + Proton + Malonyl Coenzyme A + 1.28388 prot_A0A498WFQ4 => 3-Oxo-11Cis-Docosenoyl Coenzyme A + Carbon Dioxide + Coenzyme A  (cytoplasm)
   Genes: Elovl3

213. Very-Long-Chain 3-Oxoacyl Coenzyme A Synthase (HMR_2353_EXP_5)
   9Z-Eicosenoyl Coenzyme A + Proton + Malonyl Coenzyme A + 49.8912 prot_Q9D2Y9 => 3-Oxo-11Cis-Docosenoyl Coenzyme A + Carbon Dioxide + Coenzyme A  (cytoplasm)
   Genes: Elovl7

214. Very-Long-Chain 3-Oxoacyl Coenzyme A Synthase (HMR_2353_EXP_6)
   9Z-Eicosenoyl Coenzyme A + Proton + Malonyl Coenzyme A + 126.465 prot_A0A0G2JGX5 => 3-Oxo-11Cis-Docosenoyl Coenzyme A + Carbon Dioxide + Coenzyme A  (cytoplasm)
   Genes: Elovl6

215. Very-Long-Chain 3-Oxoacyl Coenzyme A Synthase (HMR_2353_EXP_7)
   9Z-Eicosenoyl Coenzyme A + Proton + Malonyl Coenzyme A + 1.59537 prot_A0A0R4J1P7 => 3-Oxo-11Cis-Docosenoyl Coenzyme A + Carbon Dioxide + Coenzyme A  (cytoplasm)
   Genes: Elovl2

216. Very-Long-Chain Enoyl Coenzyme A Reductase (HMR_2350_EXP_2)
   Trans,Cis-2,9-Eicosadienoyl Coenzyme A + Proton + Nicotinamide Adenine Dinucleotide Phosphate - Reduced + 17.0749 prot_F6V7S2 => 9Z-Eicosenoyl Coenzyme A + Nicotinamide Adenine Dinucleotide Phosphate  (cytoplasm)
   Genes: Tecrl

217. Very-Long-Chain (3R)-3-Hydroxyacyl Coenzyme A Dehydratase (HMR_2349_EXP_2)
   3(S)-Hydroxy-9-Cis-Eicosenoyl Coenzyme A + 3.35934e-06 prot_Q9CQJ1 => Trans,Cis-2,9-Eicosadienoyl Coenzyme A + Water  (cytoplasm)
   Genes: Higd2a

218. Very-Long-Chain (3R)-3-Hydroxyacyl Coenzyme A Dehydratase (HMR_2349_EXP_3)
   3(S)-Hydroxy-9-Cis-Eicosenoyl Coenzyme A + 5.52187e-06 prot_A2AQ81 => Trans,Cis-2,9-Eicosadienoyl Coenzyme A + Water  (cytoplasm)
   Genes: Hacd1

219. Very-Long-Chain (3R)-3-Hydroxyacyl Coenzyme A Dehydratase (HMR_2349_EXP_4)
   3(S)-Hydroxy-9-Cis-Eicosenoyl Coenzyme A + 8.04817e-06 prot_A2AKM2 => Trans,Cis-2,9-Eicosadienoyl Coenzyme A + Water  (cytoplasm)
   Genes: Hacd4

220. Very-Long-Chain (3R)-3-Hydroxyacyl Coenzyme A Dehydratase (HMR_2349_EXP_5)
   3(S)-Hydroxy-9-Cis-Eicosenoyl Coenzyme A + 8.39303e-06 prot_Q9D3B1 => Trans,Cis-2,9-Eicosadienoyl Coenzyme A + Water  (cytoplasm)
   Genes: Hacd2

221. Very-Long-Chain 3-Oxoacyl Coenzyme A Synthase (HMR_2347_EXP_2)
   7Z-Octadecenoyl Coenzyme A + Proton + Malonyl Coenzyme A + 0.330225 prot_Q4V9V3 => 3-Oxo-9-Cis-Eicosenoyl Coenzyme A + Carbon Dioxide + Coenzyme A  (cytoplasm)
   Genes: Elovl1

222. Very-Long-Chain 3-Oxoacyl Coenzyme A Synthase (HMR_2347_EXP_3)
   7Z-Octadecenoyl Coenzyme A + Proton + Malonyl Coenzyme A + 5.88914 prot_V9GXI2 => 3-Oxo-9-Cis-Eicosenoyl Coenzyme A + Carbon Dioxide + Coenzyme A  (cytoplasm)
   Genes: Elovl4

223. Very-Long-Chain 3-Oxoacyl Coenzyme A Synthase (HMR_2347_EXP_4)
   7Z-Octadecenoyl Coenzyme A + Proton + Malonyl Coenzyme A + 1.28388 prot_A0A498WFQ4 => 3-Oxo-9-Cis-Eicosenoyl Coenzyme A + Carbon Dioxide + Coenzyme A  (cytoplasm)
   Genes: Elovl3

224. Very-Long-Chain 3-Oxoacyl Coenzyme A Synthase (HMR_2347_EXP_5)
   7Z-Octadecenoyl Coenzyme A + Proton + Malonyl Coenzyme A + 49.8912 prot_Q9D2Y9 => 3-Oxo-9-Cis-Eicosenoyl Coenzyme A + Carbon Dioxide + Coenzyme A  (cytoplasm)
   Genes: Elovl7

225. Very-Long-Chain 3-Oxoacyl Coenzyme A Synthase (HMR_2347_EXP_6)
   7Z-Octadecenoyl Coenzyme A + Proton + Malonyl Coenzyme A + 126.465 prot_A0A0G2JGX5 => 3-Oxo-9-Cis-Eicosenoyl Coenzyme A + Carbon Dioxide + Coenzyme A  (cytoplasm)
   Genes: Elovl6

226. Very-Long-Chain 3-Oxoacyl Coenzyme A Synthase (HMR_2347_EXP_7)
   7Z-Octadecenoyl Coenzyme A + Proton + Malonyl Coenzyme A + 1.59537 prot_A0A0R4J1P7 => 3-Oxo-9-Cis-Eicosenoyl Coenzyme A + Carbon Dioxide + Coenzyme A  (cytoplasm)
   Genes: Elovl2

227. Stearoyl Coenzyme A 9-Desaturase (HMR_2296_EXP_2)
   Proton + Nicotinamide Adenine Dinucleotide Phosphate - Reduced + Oxygen + Stearoyl Coenzyme A (N-C18:0 Coenzyme A) => 7Z-Octadecenoyl Coenzyme A + 2 Water + Nicotinamide Adenine Dinucleotide Phosphate  (cytoplasm)
   Genes: Gm8091

228. RE0565 (RE0565C_EXP_1), EC 2.3.1.199
   Proton + Malonyl Coenzyme A + 5.88914 prot_V9GXI2 + Stearoyl Coenzyme A (N-C18:0 Coenzyme A) => 3-Oxoeicosanoyl Coenzyme A + Carbon Dioxide + Coenzyme A  (cytoplasm)
   Genes: Elovl4

229. RE0566 (RE0566C)
   3-Oxoeicosanoyl Coenzyme A + Proton + Nicotinamide Adenine Dinucleotide Phosphate - Reduced + 0.915963 prot_standard => 3-Hydroxyeicosanoyl Coenzyme A + Nicotinamide Adenine Dinucleotide Phosphate  (cytoplasm)

230. RE0566 (reversible) (RE0566C_REV)
   3-Hydroxyeicosanoyl Coenzyme A + Nicotinamide Adenine Dinucleotide Phosphate + 0.915963 prot_standard => 3-Oxoeicosanoyl Coenzyme A + Proton + Nicotinamide Adenine Dinucleotide Phosphate - Reduced  (cytoplasm)

231. RE0567 (RE0567C)
   3-Hydroxyeicosanoyl Coenzyme A + 0.915963 prot_standard => (2E)-Eicosenoyl Coenzyme A + Water  (cytoplasm)

232. RE0567 (reversible) (RE0567C_REV)
   (2E)-Eicosenoyl Coenzyme A + Water + 0.915963 prot_standard => 3-Hydroxyeicosanoyl Coenzyme A  (cytoplasm)

233. RE0568 (RE0568C)
   (2E)-Eicosenoyl Coenzyme A + Proton + Nicotinamide Adenine Dinucleotide Phosphate - Reduced + 0.0983403 prot_Q569Z0 => Arachidoyl Coenzyme A + Nicotinamide Adenine Dinucleotide Phosphate  (cytoplasm)
   Genes: Rpl14

234. RE0568 (reversible) (RE0568C_REV)
   Arachidoyl Coenzyme A + Nicotinamide Adenine Dinucleotide Phosphate + 0.246173 prot_Q569Z0 => (2E)-Eicosenoyl Coenzyme A + Proton + Nicotinamide Adenine Dinucleotide Phosphate - Reduced  (cytoplasm)
   Genes: Rpl14

235. RE0569 (RE0569C_EXP_1)
   Arachidoyl Coenzyme A + Proton + Malonyl Coenzyme A + 3.91031 prot_V9GXI2 => 3-Oxodocosanoyl Coenzyme A + Carbon Dioxide + Coenzyme A  (cytoplasm)
   Genes: Elovl4

236. RE0570 (RE0570C), EC 1.1.1.330
   3-Oxodocosanoyl Coenzyme A + Proton + Nicotinamide Adenine Dinucleotide Phosphate - Reduced + 0.915963 prot_standard => 3-Hydroxydocosanoyl Coenzyme A + Nicotinamide Adenine Dinucleotide Phosphate  (cytoplasm)

237. RE0570 (reversible) (RE0570C_REV), EC 1.1.1.330
   3-Hydroxydocosanoyl Coenzyme A + Nicotinamide Adenine Dinucleotide Phosphate + 0.915963 prot_standard => 3-Oxodocosanoyl Coenzyme A + Proton + Nicotinamide Adenine Dinucleotide Phosphate - Reduced  (cytoplasm)

238. RE0571 (RE0571C), EC 4.2.1.134
   3-Hydroxydocosanoyl Coenzyme A + 0.915963 prot_standard => (2E)-Docosenoyl Coenzyme A + Water  (cytoplasm)

239. Very-Long-Chain Enoyl Coenzyme A Reductase (HMR_2210_EXP_1)
   (2E)-Docosenoyl Coenzyme A + Proton + Nicotinamide Adenine Dinucleotide Phosphate - Reduced + 196.451 prot_Q14C44 => Docosanoyl Coenzyme A + Nicotinamide Adenine Dinucleotide Phosphate  (cytoplasm)
   Genes: Tecr

240. Very-Long-Chain 3-Oxoacyl Coenzyme A Synthase (HMR_2211_EXP_1)
   Docosanoyl Coenzyme A + Proton + Malonyl Coenzyme A + 0.201367 prot_D3Z136 => 3-Oxotetracosanoyl Coenzyme A + Carbon Dioxide + Coenzyme A  (cytoplasm)
   Genes: Elovl5

241. RE0574 (RE0574C), EC 1.1.1.330
   3-Oxotetracosanoyl Coenzyme A + Proton + Nicotinamide Adenine Dinucleotide Phosphate - Reduced + 0.915963 prot_standard => 3-Hydroxytetracosanoyl Coenzyme A + Nicotinamide Adenine Dinucleotide Phosphate  (cytoplasm)

242. RE0574 (reversible) (RE0574C_REV), EC 1.1.1.330
   3-Hydroxytetracosanoyl Coenzyme A + Nicotinamide Adenine Dinucleotide Phosphate + 0.915963 prot_standard => 3-Oxotetracosanoyl Coenzyme A + Proton + Nicotinamide Adenine Dinucleotide Phosphate - Reduced  (cytoplasm)

243. RE0575 (RE0575C)
   3-Hydroxytetracosanoyl Coenzyme A + 0.915963 prot_standard => (2E)-Tetracosenoyl Coenzyme A + Water  (cytoplasm)

244. RE0575 (reversible) (RE0575C_REV)
   (2E)-Tetracosenoyl Coenzyme A + Water + 0.915963 prot_standard => 3-Hydroxytetracosanoyl Coenzyme A  (cytoplasm)

245. RE0576C (RE0576C_1)
   (2E)-Tetracosenoyl Coenzyme A + Proton + Nicotinamide Adenine Dinucleotide Phosphate - Reduced + 0.915963 prot_standard => Nicotinamide Adenine Dinucleotide Phosphate + Tetracosanoyl Coenzyme A  (cytoplasm)

246. Very-Long-Chain 3-Oxoacyl Coenzyme A Synthase (HMR_2215_EXP_1)
   Proton + Malonyl Coenzyme A + 0.533462 prot_D3Z136 + Tetracosanoyl Coenzyme A => 3-Oxohexacosyl Coenzyme A + Carbon Dioxide + Coenzyme A  (cytoplasm)
   Genes: Elovl5

247. Very-Long-Chain 3-Oxoacyl Coenzyme A Reductase (HMR_2217)
   3-Oxohexacosyl Coenzyme A + Proton + Nicotinamide Adenine Dinucleotide Phosphate - Reduced + 0.767342 prot_O70503 => 3-Hydroxyhexacosanoyl Coenzyme A + Nicotinamide Adenine Dinucleotide Phosphate  (cytoplasm)
   Genes: Hsd17b12

248. Very-Long-Chain (3R)-3-Hydroxyacyl Coenzyme A Dehydratase (HMR_2218_EXP_1)
   3-Hydroxyhexacosanoyl Coenzyme A + 1.27456e-05 prot_Q8K2C9 => (2E)-Hexacosenoyl Coenzyme A + Water  (cytoplasm)
   Genes: Hacd3

249. Very-Long-Chain Enoyl Coenzyme A Reductase (HMR_2219_EXP_1)
   (2E)-Hexacosenoyl Coenzyme A + Proton + Nicotinamide Adenine Dinucleotide Phosphate - Reduced + 196.451 prot_Q14C44 => Hexacosanoyl Coenzyme A + Nicotinamide Adenine Dinucleotide Phosphate  (cytoplasm)
   Genes: Tecr

250. Very-Long-Chain Enoyl Coenzyme A Reductase (HMR_2219_EXP_2)
   (2E)-Hexacosenoyl Coenzyme A + Proton + Nicotinamide Adenine Dinucleotide Phosphate - Reduced + 17.0749 prot_F6V7S2 => Hexacosanoyl Coenzyme A + Nicotinamide Adenine Dinucleotide Phosphate  (cytoplasm)
   Genes: Tecrl

251. Very-Long-Chain (3R)-3-Hydroxyacyl Coenzyme A Dehydratase (HMR_2218_EXP_2)
   3-Hydroxyhexacosanoyl Coenzyme A + 3.35934e-06 prot_Q9CQJ1 => (2E)-Hexacosenoyl Coenzyme A + Water  (cytoplasm)
   Genes: Higd2a

252. Very-Long-Chain (3R)-3-Hydroxyacyl Coenzyme A Dehydratase (HMR_2218_EXP_3)
   3-Hydroxyhexacosanoyl Coenzyme A + 5.52187e-06 prot_A2AQ81 => (2E)-Hexacosenoyl Coenzyme A + Water  (cytoplasm)
   Genes: Hacd1

253. Very-Long-Chain (3R)-3-Hydroxyacyl Coenzyme A Dehydratase (HMR_2218_EXP_4)
   3-Hydroxyhexacosanoyl Coenzyme A + 8.04817e-06 prot_A2AKM2 => (2E)-Hexacosenoyl Coenzyme A + Water  (cytoplasm)
   Genes: Hacd4

254. Very-Long-Chain (3R)-3-Hydroxyacyl Coenzyme A Dehydratase (HMR_2218_EXP_5)
   3-Hydroxyhexacosanoyl Coenzyme A + 8.39303e-06 prot_Q9D3B1 => (2E)-Hexacosenoyl Coenzyme A + Water  (cytoplasm)
   Genes: Hacd2

255. Very-Long-Chain 3-Oxoacyl Coenzyme A Synthase (HMR_2215_EXP_2)
   Proton + Malonyl Coenzyme A + 0.330225 prot_Q4V9V3 + Tetracosanoyl Coenzyme A => 3-Oxohexacosyl Coenzyme A + Carbon Dioxide + Coenzyme A  (cytoplasm)
   Genes: Elovl1

256. Very-Long-Chain 3-Oxoacyl Coenzyme A Synthase (HMR_2215_EXP_3)
   Proton + Malonyl Coenzyme A + 5.88914 prot_V9GXI2 + Tetracosanoyl Coenzyme A => 3-Oxohexacosyl Coenzyme A + Carbon Dioxide + Coenzyme A  (cytoplasm)
   Genes: Elovl4

257. Very-Long-Chain 3-Oxoacyl Coenzyme A Synthase (HMR_2215_EXP_4)
   Proton + Malonyl Coenzyme A + 1.28388 prot_A0A498WFQ4 + Tetracosanoyl Coenzyme A => 3-Oxohexacosyl Coenzyme A + Carbon Dioxide + Coenzyme A  (cytoplasm)
   Genes: Elovl3

258. Very-Long-Chain 3-Oxoacyl Coenzyme A Synthase (HMR_2215_EXP_5)
   Proton + Malonyl Coenzyme A + 49.8912 prot_Q9D2Y9 + Tetracosanoyl Coenzyme A => 3-Oxohexacosyl Coenzyme A + Carbon Dioxide + Coenzyme A  (cytoplasm)
   Genes: Elovl7

259. Very-Long-Chain 3-Oxoacyl Coenzyme A Synthase (HMR_2215_EXP_6)
   Proton + Malonyl Coenzyme A + 126.465 prot_A0A0G2JGX5 + Tetracosanoyl Coenzyme A => 3-Oxohexacosyl Coenzyme A + Carbon Dioxide + Coenzyme A  (cytoplasm)
   Genes: Elovl6

260. Very-Long-Chain 3-Oxoacyl Coenzyme A Synthase (HMR_2215_EXP_7)
   Proton + Malonyl Coenzyme A + 1.59537 prot_A0A0R4J1P7 + Tetracosanoyl Coenzyme A => 3-Oxohexacosyl Coenzyme A + Carbon Dioxide + Coenzyme A  (cytoplasm)
   Genes: Elovl2

261. RE0576C (reversible) (RE0576C_1_REV)
   Nicotinamide Adenine Dinucleotide Phosphate + 0.915963 prot_standard + Tetracosanoyl Coenzyme A => (2E)-Tetracosenoyl Coenzyme A + Proton + Nicotinamide Adenine Dinucleotide Phosphate - Reduced  (cytoplasm)

262. Palmitoyl Coenzyme A Hydrolase (RE0579C_1_EXP_1)
   Water + 0.145987 prot_B2RTE4 + Tetracosanoyl Coenzyme A => Coenzyme A + Proton + Lignocerate  (cytoplasm)
   Genes: Acot6

263. Palmitoyl Coenzyme A Hydrolase (reversible) (RE0579C_1_REV_EXP_1)
   Coenzyme A + Proton + Lignocerate + 2.2335 prot_B2RTE4 => Water + Tetracosanoyl Coenzyme A  (cytoplasm)
   Genes: Acot6

264. Palmitoyl Coenzyme A Hydrolase (RE0579C_1_EXP_2)
   Water + 0.0973861 prot_A0A1Y7VMZ4 + Tetracosanoyl Coenzyme A => Coenzyme A + Proton + Lignocerate  (cytoplasm)
   Genes: Acot3

265. Palmitoyl Coenzyme A Hydrolase (reversible) (RE0579C_1_REV_EXP_2)
   Coenzyme A + Proton + Lignocerate + 0.565396 prot_A0A1Y7VMZ4 => Water + Tetracosanoyl Coenzyme A  (cytoplasm)
   Genes: Acot3

266. Palmitoyl Coenzyme A Hydrolase (RE0579C_1_EXP_3)
   Water + 0.145091 prot_Q91X34 + Tetracosanoyl Coenzyme A => Coenzyme A + Proton + Lignocerate  (cytoplasm)
   Genes: Baat

267. Palmitoyl Coenzyme A Hydrolase (reversible) (RE0579C_1_REV_EXP_3)
   Coenzyme A + Proton + Lignocerate + 0.145091 prot_Q91X34 => Water + Tetracosanoyl Coenzyme A  (cytoplasm)
   Genes: Baat

268. Very-Long-Chain 3-Oxoacyl Coenzyme A Synthase (HMR_2211_EXP_2)
   Docosanoyl Coenzyme A + Proton + Malonyl Coenzyme A + 0.330225 prot_Q4V9V3 => 3-Oxotetracosanoyl Coenzyme A + Carbon Dioxide + Coenzyme A  (cytoplasm)
   Genes: Elovl1

269. Very-Long-Chain 3-Oxoacyl Coenzyme A Synthase (HMR_2211_EXP_3)
   Docosanoyl Coenzyme A + Proton + Malonyl Coenzyme A + 3.84127 prot_V9GXI2 => 3-Oxotetracosanoyl Coenzyme A + Carbon Dioxide + Coenzyme A  (cytoplasm)
   Genes: Elovl4

270. Very-Long-Chain 3-Oxoacyl Coenzyme A Synthase (HMR_2211_EXP_4)
   Docosanoyl Coenzyme A + Proton + Malonyl Coenzyme A + 1.28388 prot_A0A498WFQ4 => 3-Oxotetracosanoyl Coenzyme A + Carbon Dioxide + Coenzyme A  (cytoplasm)
   Genes: Elovl3

271. Very-Long-Chain 3-Oxoacyl Coenzyme A Synthase (HMR_2211_EXP_5)
   Docosanoyl Coenzyme A + Proton + Malonyl Coenzyme A + 24.8191 prot_Q9D2Y9 => 3-Oxotetracosanoyl Coenzyme A + Carbon Dioxide + Coenzyme A  (cytoplasm)
   Genes: Elovl7

272. Very-Long-Chain 3-Oxoacyl Coenzyme A Synthase (HMR_2211_EXP_6)
   Docosanoyl Coenzyme A + Proton + Malonyl Coenzyme A + 62.2072 prot_A0A0G2JGX5 => 3-Oxotetracosanoyl Coenzyme A + Carbon Dioxide + Coenzyme A  (cytoplasm)
   Genes: Elovl6

273. Very-Long-Chain 3-Oxoacyl Coenzyme A Synthase (HMR_2211_EXP_7)
   Docosanoyl Coenzyme A + Proton + Malonyl Coenzyme A + 0.649652 prot_A0A0R4J1P7 => 3-Oxotetracosanoyl Coenzyme A + Carbon Dioxide + Coenzyme A  (cytoplasm)
   Genes: Elovl2

274. Palmitoyl Coenzyme A Hydrolase (RE0578C_EXP_1)
   Docosanoyl Coenzyme A + Water + 3.7293 prot_B2RTE4 => Coenzyme A + Docosanoic Acid + Proton  (cytoplasm)
   Genes: Acot6

275. Palmitoyl Coenzyme A Hydrolase (reversible) (RE0578C_REV_EXP_1)
   Coenzyme A + Docosanoic Acid + Proton + 2.2335 prot_B2RTE4 => Docosanoyl Coenzyme A + Water  (cytoplasm)
   Genes: Acot6

276. Palmitoyl Coenzyme A Hydrolase (RE0578C_EXP_2)
   Docosanoyl Coenzyme A + Water + 2.70461 prot_A0A1Y7VMZ4 => Coenzyme A + Docosanoic Acid + Proton  (cytoplasm)
   Genes: Acot3

277. Palmitoyl Coenzyme A Hydrolase (reversible) (RE0578C_REV_EXP_2)
   Coenzyme A + Docosanoic Acid + Proton + 0.565396 prot_A0A1Y7VMZ4 => Docosanoyl Coenzyme A + Water  (cytoplasm)
   Genes: Acot3

278. Palmitoyl Coenzyme A Hydrolase (RE0578C_EXP_3)
   Docosanoyl Coenzyme A + Water + 0.145091 prot_Q91X34 => Coenzyme A + Docosanoic Acid + Proton  (cytoplasm)
   Genes: Baat

279. Palmitoyl Coenzyme A Hydrolase (reversible) (RE0578C_REV_EXP_3)
   Coenzyme A + Docosanoic Acid + Proton + 0.145091 prot_Q91X34 => Docosanoyl Coenzyme A + Water  (cytoplasm)
   Genes: Baat

280. Very-Long-Chain Enoyl Coenzyme A Reductase (HMR_2210_EXP_2)
   (2E)-Docosenoyl Coenzyme A + Proton + Nicotinamide Adenine Dinucleotide Phosphate - Reduced + 17.0749 prot_F6V7S2 => Docosanoyl Coenzyme A + Nicotinamide Adenine Dinucleotide Phosphate  (cytoplasm)
   Genes: Tecrl

281. RE0571 (reversible) (RE0571C_REV), EC 4.2.1.134
   (2E)-Docosenoyl Coenzyme A + Water + 0.915963 prot_standard => 3-Hydroxydocosanoyl Coenzyme A  (cytoplasm)

282. RE0569 (RE0569C_EXP_2)
   Arachidoyl Coenzyme A + Proton + Malonyl Coenzyme A + 60.5702 prot_A0A0G2JGX5 => 3-Oxodocosanoyl Coenzyme A + Carbon Dioxide + Coenzyme A  (cytoplasm)
   Genes: Elovl6

283. RE0569 (RE0569C_EXP_3)
   Arachidoyl Coenzyme A + Proton + Malonyl Coenzyme A + 0.196702 prot_D3Z136 => 3-Oxodocosanoyl Coenzyme A + Carbon Dioxide + Coenzyme A  (cytoplasm)
   Genes: Elovl5

284. RE0569 (RE0569C_EXP_4)
   Arachidoyl Coenzyme A + Proton + Malonyl Coenzyme A + 0.647406 prot_A0A0R4J1P7 => 3-Oxodocosanoyl Coenzyme A + Carbon Dioxide + Coenzyme A  (cytoplasm)
   Genes: Elovl2

285. Palmitoyl Coenzyme A Hydrolase (RE0577C_EXP_1)
   Arachidoyl Coenzyme A + Water + 3.50948 prot_B2RTE4 => Arachidic Acid + Coenzyme A + Proton  (cytoplasm)
   Genes: Acot6

286. Palmitoyl Coenzyme A Hydrolase (reversible) (RE0577C_REV_EXP_1)
   Arachidic Acid + Coenzyme A + Proton + 2.2335 prot_B2RTE4 => Arachidoyl Coenzyme A + Water  (cytoplasm)
   Genes: Acot6

287. Palmitoyl Coenzyme A Hydrolase (RE0577C_EXP_2)
   Arachidoyl Coenzyme A + Water + 2.40446 prot_A0A1Y7VMZ4 => Arachidic Acid + Coenzyme A + Proton  (cytoplasm)
   Genes: Acot3

288. Palmitoyl Coenzyme A Hydrolase (reversible) (RE0577C_REV_EXP_2)
   Arachidic Acid + Coenzyme A + Proton + 0.565396 prot_A0A1Y7VMZ4 => Arachidoyl Coenzyme A + Water  (cytoplasm)
   Genes: Acot3

289. Palmitoyl Coenzyme A Hydrolase (RE0577C_EXP_3)
   Arachidoyl Coenzyme A + Water + 0.145091 prot_Q91X34 => Arachidic Acid + Coenzyme A + Proton  (cytoplasm)
   Genes: Baat

290. Palmitoyl Coenzyme A Hydrolase (reversible) (RE0577C_REV_EXP_3)
   Arachidic Acid + Coenzyme A + Proton + 0.145091 prot_Q91X34 => Arachidoyl Coenzyme A + Water  (cytoplasm)
   Genes: Baat

291. RE0565 (RE0565C_EXP_2), EC 2.3.1.199
   Proton + Malonyl Coenzyme A + 126.465 prot_A0A0G2JGX5 + Stearoyl Coenzyme A (N-C18:0 Coenzyme A) => 3-Oxoeicosanoyl Coenzyme A + Carbon Dioxide + Coenzyme A  (cytoplasm)
   Genes: Elovl6

292. RE0565 (RE0565C_EXP_3), EC 2.3.1.199
   Proton + Malonyl Coenzyme A + 0.533462 prot_D3Z136 + Stearoyl Coenzyme A (N-C18:0 Coenzyme A) => 3-Oxoeicosanoyl Coenzyme A + Carbon Dioxide + Coenzyme A  (cytoplasm)
   Genes: Elovl5